One subsystem of pcSecKmarx_NG (edkerk/pcSecYeastSpecies), a genome-scale metabolic model of an organism or community that the file does not name: 21501 reactions and 269 genes (part 27 of 104).
The model file names no subsystems; reactions are grouped by the subsystem or pathway that their identifiers have in BiGG, VMH, KEGG or MetaCyc, so a group may be only a fragment of its pathway.

reaction | equation | compartment | EC | gene rule | PMID
KLMA_60009_M8_COPII_TransM_ERGL1B_sec_Sec12p_Sar1p_Sec23p_Sec24p_Bet1p_Bos1p_complex Pre budding complex forming for soluble proteins | H2O[endoplasmic reticulum] + GTP [endoplasmic reticulum] + KLMA_60009_M8 [endoplasmic reticulum] -> H+[endoplasmic reticulum] + GDP [endoplasmic reticulum] + phosphate [endoplasmic reticulum] + KLMA_60009_M8_COP_coated [endoplasmic reticulum] | several | - | - | -
KLMA_60009_M8_COPII_common_ERGLA_Sec12p_Sar1p_Sec23p_Sec24p_Erv29p COPII formation | KLMA_60009_M8_COP_coated [endoplasmic reticulum] -> KLMA 60009 M8 COP coated [cytoplasm] | several | - | - | -
KLMA_60009_M8_COPII_common_ERGLA_Ypt1p_Uso1p_bug1p_Bet3p_Bet5p_Trs20p_Trs23p_Trs31p_Trs33p COPII fusion | H2O [cytoplasm] + GTP [cytoplasm] + KLMA 60009 M8 COP coated [cytoplasm] -> H+ [cytoplasm] + phosphate [cytoplasm] + GDP [cytoplasm] + KLMA 60009 M8[Golgi] [Golgi] | several | - | - | -
KLMA 60009 M9 ERAD misfold sec Kar2p complex | 15 H2O[endoplasmic reticulum] + 15 ATP [endoplasmic reticulum] + KLMA_60009_M9 [endoplasmic reticulum] -> 15 H+[endoplasmic reticulum] + 15 phosphate [endoplasmic reticulum] + 15 ADP [endoplasmic reticulum] + KLMA_60009_M9_misf [endoplasmic reticulum] | several | - | - | -
KLMA_30164_GPI_the luminal part of the protein is attached to a GPI anchor via a phosphoethanolaminethe luminal part of the protein is attached to a GPI anchor via a phosphoethanolamine_GPIR_complex | 6-O-2-O-((2-aminoethyl)phosphoryl)-alpha-D-mannosyl-(1-2)-{alpha-D-mannosyl-2-O-((2-aminoethyl)phosphoryl)-(1-2)-alpha-D-mannosyl-(1-6)-2-O-((2-aminoethyl)phosphoryl)-alpha-D-mannosyl-(1-4)-alpha-D-glucosaminyl}-O-acyl-1-phosphatidyl-1D-myo-inositol [endoplasmic reticulum] + KLMA_30164 [endoplasmic reticulum] -> H2O[endoplasmic reticulum] + KLMA_30164_GPI_G1 [endoplasmic reticulum] | several | - | - | -
KLMA_30164_GPI_removes the acyl chain from the inositol_Bst1p | KLMA_30164_GPI_G1 [endoplasmic reticulum] -> palmitate [endoplasmic reticulum membrane] + KLMA_30164_GPI_G2 [endoplasmic reticulum] | several | - | - | -
KLMA_60009_M9_ER demanosylation_s_ERAD3A_sec_Mns1p_complex | 2 H2O[endoplasmic reticulum] + KLMA_60009_M9_misf_G1 [endoplasmic reticulum] -> 2 D-mannose [endoplasmic reticulum] + KLMA_60009_M9_misf_G2 [endoplasmic reticulum] | several | - | - | -
KLMA_60009_M9_ERNG_FL_NG_Htm1p_Pdi1P complex ER demanosylation | 2 H2O[endoplasmic reticulum] + KLMA_60009_M9_misf_G2 [endoplasmic reticulum] -> 2 D-mannose [endoplasmic reticulum] + KLMA_60009_M9_misf_G3 [endoplasmic reticulum] | several | - | - | -
KLMA 60009 M9 cycle accumulation sec acc kar2p complex | 150 H2O[endoplasmic reticulum] + 150 ATP [endoplasmic reticulum] + KLMA_60009_M9_misf2 [endoplasmic reticulum] -> 150 H+[endoplasmic reticulum] + 150 phosphate [endoplasmic reticulum] + 150 ADP [endoplasmic reticulum] + KLMA_60009_M9_misfolding_acc [endoplasmic reticulum] | several | - | - | -
KLMA_60036_ERNG_FLI_NG_Cwh41p_complex ER Glycan trimming I | 10 H2O[endoplasmic reticulum] + KLMA_60036_G3M9 [endoplasmic reticulum] -> 10 D-glucose[endoplasmic reticulum] + KLMA_60036_G2M9 [endoplasmic reticulum] | several | - | - | -
KLMA_60036_ERNG_FLII_NG_Rot2p_complex ER Glycan trimming II | 10 H2O[endoplasmic reticulum] + KLMA_60036_G2M9 [endoplasmic reticulum] -> 10 D-glucose[endoplasmic reticulum] + KLMA_60036_G1M9 [endoplasmic reticulum] | several | - | - | -
KLMA_60036_ERNG_FLIII_NG_Rot2p_complex ER Glycan trimming III | 10 H2O[endoplasmic reticulum] + KLMA_60036_G1M9 [endoplasmic reticulum] -> 10 D-glucose[endoplasmic reticulum] + KLMA_60036_M9 [endoplasmic reticulum] | several | - | - | -
KLMA_60036_ERNG_FLIV_NG_Mns1p_complex ER demanosylation I | 10 H2O[endoplasmic reticulum] + KLMA_60036_M9 [endoplasmic reticulum] -> 10 D-mannose [endoplasmic reticulum] + KLMA_60036_M8 [endoplasmic reticulum] | several | - | - | -
KLMA_60036_M8_COPII_TransM_ERGL1B_sec_Sec12p_Sar1p_Sec23p_Sec24p_Bet1p_Bos1p_complex Pre budding complex forming for soluble proteins | H2O[endoplasmic reticulum] + GTP [endoplasmic reticulum] + KLMA_60036_M8 [endoplasmic reticulum] -> H+[endoplasmic reticulum] + GDP [endoplasmic reticulum] + phosphate [endoplasmic reticulum] + KLMA_60036_M8_COP_coated [endoplasmic reticulum] | several | - | - | -
KLMA_60036_M8_COPII_common_ERGLA_Sec12p_Sar1p_Sec23p_Sec24p_Erv29p COPII formation | KLMA_60036_M8_COP_coated [endoplasmic reticulum] -> KLMA 60036 M8 COP coated [cytoplasm] | several | - | - | -
KLMA_60036_M8_COPII_common_ERGLA_Ypt1p_Uso1p_bug1p_Bet3p_Bet5p_Trs20p_Trs23p_Trs31p_Trs33p COPII fusion | H2O [cytoplasm] + GTP [cytoplasm] + KLMA 60036 M8 COP coated [cytoplasm] -> H+ [cytoplasm] + phosphate [cytoplasm] + GDP [cytoplasm] + KLMA 60036 M8[Golgi] [Golgi] | several | - | - | -
KLMA 60036 M9 ERAD misfold sec Kar2p complex | 26 H2O[endoplasmic reticulum] + 26 ATP [endoplasmic reticulum] + KLMA_60036_M9 [endoplasmic reticulum] -> 26 H+[endoplasmic reticulum] + 26 phosphate [endoplasmic reticulum] + 26 ADP [endoplasmic reticulum] + KLMA_60036_M9_misf [endoplasmic reticulum] | several | - | - | -
KLMA_60036_M9_ER demanosylation_s_ERAD3A_sec_Mns1p_complex | 10 H2O[endoplasmic reticulum] + KLMA_60036_M9_misf_G1 [endoplasmic reticulum] -> 10 D-mannose [endoplasmic reticulum] + KLMA_60036_M9_misf_G2 [endoplasmic reticulum] | several | - | - | -
KLMA_60036_M9_ERNG_FL_NG_Htm1p_Pdi1P complex ER demanosylation | 10 H2O[endoplasmic reticulum] + KLMA_60036_M9_misf_G2 [endoplasmic reticulum] -> 10 D-mannose [endoplasmic reticulum] + KLMA_60036_M9_misf_G3 [endoplasmic reticulum] | several | - | - | -
KLMA 60036 M9 cycle accumulation sec acc kar2p complex | 260 H2O[endoplasmic reticulum] + 260 ATP [endoplasmic reticulum] + KLMA_60036_M9_misf2 [endoplasmic reticulum] -> 260 H+[endoplasmic reticulum] + 260 phosphate [endoplasmic reticulum] + 260 ADP [endoplasmic reticulum] + KLMA_60036_M9_misfolding_acc [endoplasmic reticulum] | several | - | - | -
KLMA_60037_GPI_removal of the unsaturated acyl chain at the sn-2 position of diacylglycerol to form lyso-GPI_Per1p | H2O[endoplasmic reticulum] + KLMA_60037_GPI_G2 [endoplasmic reticulum] -> oleate [endoplasmic reticulum] + KLMA_60037_GPI_G3 [endoplasmic reticulum] | several | - | - | -
KLMA_60037_GPI_G6_M9_ER demanosylation_s_ERAD3A_sec_Mns1p_complex | 7 H2O[endoplasmic reticulum] + KLMA_60037_GPI_G6_M9_misf_G1 [endoplasmic reticulum] -> 7 D-mannose [endoplasmic reticulum] + KLMA_60037_GPI_G6_M9_misf_G2 [endoplasmic reticulum] | several | - | - | -
KLMA_60037_GPI_G6_M9_ERNG_FL_NG_Htm1p_Pdi1P complex ER demanosylation | 7 H2O[endoplasmic reticulum] + KLMA_60037_GPI_G6_M9_misf_G2 [endoplasmic reticulum] -> 7 D-mannose [endoplasmic reticulum] + KLMA_60037_GPI_G6_M9_misf_G3 [endoplasmic reticulum] | several | - | - | -
KLMA 60037 GPI G6 M9 GPImisfoldII | H2O[endoplasmic reticulum] + KLMA_60037_GPI_G6_M9_misf_G3 [endoplasmic reticulum] -> 6-O-2-O-alpha-D-mannosyl-(1-2)-{alpha-D-mannosyl-2-O-((2-aminoethyl)phosphoryl)-(1-2)-alpha-D-mannosyl-(1-6)-2-O-((2-aminoethyl)phosphoryl)-alpha-D-mannosyl-(1-4)-alpha-D-glucosaminyl}-O-inositol-P-ceramide C (C26) [endoplasmic reticulum] + KLMA_60037_GPI_G6_M9_misf_G4 [endoplasmic reticulum] | several | - | - | -
KLMA 60037 GPI G6 M9 cycle accumulation sec acc kar2p complex | 560 H2O[endoplasmic reticulum] + 560 ATP [endoplasmic reticulum] + KLMA_60037_GPI_G6_M9_misf2 [endoplasmic reticulum] -> 560 H+[endoplasmic reticulum] + 560 phosphate [endoplasmic reticulum] + 560 ADP [endoplasmic reticulum] + KLMA_60037_GPI_G6_M9_misfolding_acc [endoplasmic reticulum] | several | - | - | -
KLMA_60040_ERNG_FLI_NG_Cwh41p_complex ER Glycan trimming I | H2O[endoplasmic reticulum] + KLMA_60040_G3M9 [endoplasmic reticulum] -> D-glucose[endoplasmic reticulum] + KLMA_60040_G2M9 [endoplasmic reticulum] | several | - | - | -
KLMA_60040_ERNG_FLII_NG_Rot2p_complex ER Glycan trimming II | H2O[endoplasmic reticulum] + KLMA_60040_G2M9 [endoplasmic reticulum] -> D-glucose[endoplasmic reticulum] + KLMA_60040_G1M9 [endoplasmic reticulum] | several | - | - | -
KLMA_60040_ERNG_FLIII_NG_Rot2p_complex ER Glycan trimming III | H2O[endoplasmic reticulum] + KLMA_60040_G1M9 [endoplasmic reticulum] -> D-glucose[endoplasmic reticulum] + KLMA_60040_M9 [endoplasmic reticulum] | several | - | - | -
KLMA_60040_ERNG_FLIV_NG_Mns1p_complex ER demanosylation I | H2O[endoplasmic reticulum] + KLMA_60040_M9 [endoplasmic reticulum] -> D-mannose [endoplasmic reticulum] + KLMA_60040_M8 [endoplasmic reticulum] | several | - | - | -
KLMA_60040_M8_COPII_TransM_ERGL1B_sec_Sec12p_Sar1p_Sec23p_Sec24p_Bet1p_Bos1p_complex Pre budding complex forming for soluble proteins | H2O[endoplasmic reticulum] + GTP [endoplasmic reticulum] + KLMA_60040_M8 [endoplasmic reticulum] -> H+[endoplasmic reticulum] + GDP [endoplasmic reticulum] + phosphate [endoplasmic reticulum] + KLMA_60040_M8_COP_coated [endoplasmic reticulum] | several | - | - | -
KLMA_60040_M8_COPII_common_ERGLA_Sec12p_Sar1p_Sec23p_Sec24p_Erv29p COPII formation | KLMA_60040_M8_COP_coated [endoplasmic reticulum] -> KLMA 60040 M8 COP coated [cytoplasm] | several | - | - | -
KLMA_60040_M8_COPII_common_ERGLA_Ypt1p_Uso1p_bug1p_Bet3p_Bet5p_Trs20p_Trs23p_Trs31p_Trs33p COPII fusion | H2O [cytoplasm] + GTP [cytoplasm] + KLMA 60040 M8 COP coated [cytoplasm] -> H+ [cytoplasm] + phosphate [cytoplasm] + GDP [cytoplasm] + KLMA 60040 M8[Golgi] [Golgi] | several | - | - | -
KLMA 60040 M9 ERAD misfold sec Kar2p complex | 10 H2O[endoplasmic reticulum] + 10 ATP [endoplasmic reticulum] + KLMA_60040_M9 [endoplasmic reticulum] -> 10 H+[endoplasmic reticulum] + 10 phosphate [endoplasmic reticulum] + 10 ADP [endoplasmic reticulum] + KLMA_60040_M9_misf [endoplasmic reticulum] | several | - | - | -
KLMA_60040_M9_ER demanosylation_s_ERAD3A_sec_Mns1p_complex | H2O[endoplasmic reticulum] + KLMA_60040_M9_misf_G1 [endoplasmic reticulum] -> D-mannose [endoplasmic reticulum] + KLMA_60040_M9_misf_G2 [endoplasmic reticulum] | several | - | - | -
KLMA_60040_M9_ERNG_FL_NG_Htm1p_Pdi1P complex ER demanosylation | H2O[endoplasmic reticulum] + KLMA_60040_M9_misf_G2 [endoplasmic reticulum] -> D-mannose [endoplasmic reticulum] + KLMA_60040_M9_misf_G3 [endoplasmic reticulum] | several | - | - | -
KLMA 60040 M9 cycle accumulation sec acc kar2p complex | 100 H2O[endoplasmic reticulum] + 100 ATP [endoplasmic reticulum] + KLMA_60040_M9_misf2 [endoplasmic reticulum] -> 100 H+[endoplasmic reticulum] + 100 phosphate [endoplasmic reticulum] + 100 ADP [endoplasmic reticulum] + KLMA_60040_M9_misfolding_acc [endoplasmic reticulum] | several | - | - | -
KLMA_60041_ERNG_FLI_NG_Cwh41p_complex ER Glycan trimming I | H2O[endoplasmic reticulum] + KLMA_60041_G3M9 [endoplasmic reticulum] -> D-glucose[endoplasmic reticulum] + KLMA_60041_G2M9 [endoplasmic reticulum] | several | - | - | -
KLMA_60041_ERNG_FLII_NG_Rot2p_complex ER Glycan trimming II | H2O[endoplasmic reticulum] + KLMA_60041_G2M9 [endoplasmic reticulum] -> D-glucose[endoplasmic reticulum] + KLMA_60041_G1M9 [endoplasmic reticulum] | several | - | - | -
KLMA_60041_ERNG_FLIII_NG_Rot2p_complex ER Glycan trimming III | H2O[endoplasmic reticulum] + KLMA_60041_G1M9 [endoplasmic reticulum] -> D-glucose[endoplasmic reticulum] + KLMA_60041_M9 [endoplasmic reticulum] | several | - | - | -
KLMA_60041_ERNG_FLIV_NG_Mns1p_complex ER demanosylation I | H2O[endoplasmic reticulum] + KLMA_60041_M9 [endoplasmic reticulum] -> D-mannose [endoplasmic reticulum] + KLMA_60041_M8 [endoplasmic reticulum] | several | - | - | -
KLMA_60041_M8_s_COPII_normal_ERGL1A_sec_Sec12p_Sar1p_Sec23p_Sec24p_Erv29p_Bet1p_Bos1p_complex Pre budding complex forming for soluble proteins | H2O[endoplasmic reticulum] + GTP [endoplasmic reticulum] + KLMA_60041_M8 [endoplasmic reticulum] -> H+[endoplasmic reticulum] + GDP [endoplasmic reticulum] + phosphate [endoplasmic reticulum] + KLMA_60041_M8_COP_coated [endoplasmic reticulum] | several | - | - | -
KLMA_60041_M8_COPII_common_ERGLA_Sec12p_Sar1p_Sec23p_Sec24p_Erv29p COPII formation | KLMA_60041_M8_COP_coated [endoplasmic reticulum] -> KLMA 60041 M8 COP coated [cytoplasm] | several | - | - | -
KLMA_60041_M8_COPII_common_ERGLA_Ypt1p_Uso1p_bug1p_Bet3p_Bet5p_Trs20p_Trs23p_Trs31p_Trs33p COPII fusion | H2O [cytoplasm] + GTP [cytoplasm] + KLMA 60041 M8 COP coated [cytoplasm] -> H+ [cytoplasm] + phosphate [cytoplasm] + GDP [cytoplasm] + KLMA 60041 M8[Golgi] [Golgi] | several | - | - | -
KLMA 60041 M9 ERAD misfold sec Kar2p complex | 9 H2O[endoplasmic reticulum] + 9 ATP [endoplasmic reticulum] + KLMA_60041_M9 [endoplasmic reticulum] -> 9 H+[endoplasmic reticulum] + 9 phosphate [endoplasmic reticulum] + 9 ADP [endoplasmic reticulum] + KLMA_60041_M9_misf [endoplasmic reticulum] | several | - | - | -
KLMA_60041_M9_ER demanosylation_s_ERAD3A_sec_Mns1p_complex | H2O[endoplasmic reticulum] + KLMA_60041_M9_misf_G1 [endoplasmic reticulum] -> D-mannose [endoplasmic reticulum] + KLMA_60041_M9_misf_G2 [endoplasmic reticulum] | several | - | - | -
KLMA_60041_M9_ERNG_FL_NG_Htm1p_Pdi1P complex ER demanosylation | H2O[endoplasmic reticulum] + KLMA_60041_M9_misf_G2 [endoplasmic reticulum] -> D-mannose [endoplasmic reticulum] + KLMA_60041_M9_misf_G3 [endoplasmic reticulum] | several | - | - | -
KLMA 60041 M9 cycle accumulation sec acc kar2p complex | 90 H2O[endoplasmic reticulum] + 90 ATP [endoplasmic reticulum] + KLMA_60041_M9_misf2 [endoplasmic reticulum] -> 90 H+[endoplasmic reticulum] + 90 phosphate [endoplasmic reticulum] + 90 ADP [endoplasmic reticulum] + KLMA_60041_M9_misfolding_acc [endoplasmic reticulum] | several | - | - | -
KLMA_60055_ERNG_FLI_NG_Cwh41p_complex ER Glycan trimming I | H2O[endoplasmic reticulum] + KLMA_60055_G3M9 [endoplasmic reticulum] -> D-glucose[endoplasmic reticulum] + KLMA_60055_G2M9 [endoplasmic reticulum] | several | - | - | -
KLMA_60055_ERNG_FLII_NG_Rot2p_complex ER Glycan trimming II | H2O[endoplasmic reticulum] + KLMA_60055_G2M9 [endoplasmic reticulum] -> D-glucose[endoplasmic reticulum] + KLMA_60055_G1M9 [endoplasmic reticulum] | several | - | - | -
KLMA_60055_ERNG_FLIII_NG_Rot2p_complex ER Glycan trimming III | H2O[endoplasmic reticulum] + KLMA_60055_G1M9 [endoplasmic reticulum] -> D-glucose[endoplasmic reticulum] + KLMA_60055_M9 [endoplasmic reticulum] | several | - | - | -
KLMA_60055_ERNG_FLIV_NG_Mns1p_complex ER demanosylation I | H2O[endoplasmic reticulum] + KLMA_60055_M9 [endoplasmic reticulum] -> D-mannose [endoplasmic reticulum] + KLMA_60055_M8 [endoplasmic reticulum] | several | - | - | -
KLMA_60055_M8_COPII_TransM_ERGL1B_sec_Sec12p_Sar1p_Sec23p_Sec24p_Bet1p_Bos1p_complex Pre budding complex forming for soluble proteins | H2O[endoplasmic reticulum] + GTP [endoplasmic reticulum] + KLMA_60055_M8 [endoplasmic reticulum] -> H+[endoplasmic reticulum] + GDP [endoplasmic reticulum] + phosphate [endoplasmic reticulum] + KLMA_60055_M8_COP_coated [endoplasmic reticulum] | several | - | - | -
KLMA_60055_M8_COPII_common_ERGLA_Sec12p_Sar1p_Sec23p_Sec24p_Erv29p COPII formation | KLMA_60055_M8_COP_coated [endoplasmic reticulum] -> KLMA 60055 M8 COP coated [cytoplasm] | several | - | - | -
KLMA_60055_M8_COPII_common_ERGLA_Ypt1p_Uso1p_bug1p_Bet3p_Bet5p_Trs20p_Trs23p_Trs31p_Trs33p COPII fusion | H2O [cytoplasm] + GTP [cytoplasm] + KLMA 60055 M8 COP coated [cytoplasm] -> H+ [cytoplasm] + phosphate [cytoplasm] + GDP [cytoplasm] + KLMA 60055 M8[Golgi] [Golgi] | several | - | - | -
KLMA 60055 M9 ERAD misfold sec Kar2p complex | 13 H2O[endoplasmic reticulum] + 13 ATP [endoplasmic reticulum] + KLMA_60055_M9 [endoplasmic reticulum] -> 13 H+[endoplasmic reticulum] + 13 phosphate [endoplasmic reticulum] + 13 ADP [endoplasmic reticulum] + KLMA_60055_M9_misf [endoplasmic reticulum] | several | - | - | -
KLMA_60055_M9_ER demanosylation_s_ERAD3A_sec_Mns1p_complex | H2O[endoplasmic reticulum] + KLMA_60055_M9_misf_G1 [endoplasmic reticulum] -> D-mannose [endoplasmic reticulum] + KLMA_60055_M9_misf_G2 [endoplasmic reticulum] | several | - | - | -
KLMA_60055_M9_ERNG_FL_NG_Htm1p_Pdi1P complex ER demanosylation | H2O[endoplasmic reticulum] + KLMA_60055_M9_misf_G2 [endoplasmic reticulum] -> D-mannose [endoplasmic reticulum] + KLMA_60055_M9_misf_G3 [endoplasmic reticulum] | several | - | - | -
KLMA 60055 M9 cycle accumulation sec acc kar2p complex | 130 H2O[endoplasmic reticulum] + 130 ATP [endoplasmic reticulum] + KLMA_60055_M9_misf2 [endoplasmic reticulum] -> 130 H+[endoplasmic reticulum] + 130 phosphate [endoplasmic reticulum] + 130 ADP [endoplasmic reticulum] + KLMA_60055_M9_misfolding_acc [endoplasmic reticulum] | several | - | - | -
KLMA 60067 ERAD misfold sec Kar2p complex | 15 H2O[endoplasmic reticulum] + 15 ATP [endoplasmic reticulum] + KLMA_60067 [endoplasmic reticulum] -> 15 H+[endoplasmic reticulum] + 15 phosphate [endoplasmic reticulum] + 15 ADP [endoplasmic reticulum] + KLMA_60067_misf [endoplasmic reticulum] | several | - | - | -
KLMA 60067 cycle accumulation sec acc kar2p complex | 150 H2O[endoplasmic reticulum] + 150 ATP [endoplasmic reticulum] + KLMA_60067_misf2 [endoplasmic reticulum] -> 150 H+[endoplasmic reticulum] + 150 phosphate [endoplasmic reticulum] + 150 ADP [endoplasmic reticulum] + KLMA_60067_misfolding_acc [endoplasmic reticulum] | several | - | - | -
KLMA_60067_COPII_TransM_ERGL1B_sec_Sec12p_Sar1p_Sec23p_Sec24p_Bet1p_Bos1p_complex Pre budding complex forming for soluble proteins | H2O[endoplasmic reticulum] + GTP [endoplasmic reticulum] + KLMA_60067 [endoplasmic reticulum] -> H+[endoplasmic reticulum] + GDP [endoplasmic reticulum] + phosphate [endoplasmic reticulum] + KLMA_60067_COP_coated [endoplasmic reticulum] | several | - | - | -
KLMA_60067_COPII_common_ERGLA_Sec12p_Sar1p_Sec23p_Sec24p_Erv29p COPII formation | KLMA_60067_COP_coated [endoplasmic reticulum] -> KLMA 60067 COP coated [cytoplasm] | several | - | - | -
KLMA_60067_COPII_common_ERGLA_Ypt1p_Uso1p_bug1p_Bet3p_Bet5p_Trs20p_Trs23p_Trs31p_Trs33p COPII fusion | H2O [cytoplasm] + GTP [cytoplasm] + KLMA 60067 COP coated [cytoplasm] -> H+ [cytoplasm] + phosphate [cytoplasm] + GDP [cytoplasm] + KLMA_60067[Golgi] [Golgi] | several | - | - | -
KLMA_60070_OG_M1_ERNG_FLI_NG_Cwh41p_complex ER Glycan trimming I | 4 H2O[endoplasmic reticulum] + KLMA_60070_OG_M1_G3M9 [endoplasmic reticulum] -> 4 D-glucose[endoplasmic reticulum] + KLMA_60070_OG_M1_G2M9 [endoplasmic reticulum] | several | - | - | -
KLMA_60070_OG_M1_ERNG_FLII_NG_Rot2p_complex ER Glycan trimming II | 4 H2O[endoplasmic reticulum] + KLMA_60070_OG_M1_G2M9 [endoplasmic reticulum] -> 4 D-glucose[endoplasmic reticulum] + KLMA_60070_OG_M1_G1M9 [endoplasmic reticulum] | several | - | - | -
KLMA_60070_OG_M1_ERNG_FLIII_NG_Rot2p_complex ER Glycan trimming III | 4 H2O[endoplasmic reticulum] + KLMA_60070_OG_M1_G1M9 [endoplasmic reticulum] -> 4 D-glucose[endoplasmic reticulum] + KLMA_60070_OG_M1_M9 [endoplasmic reticulum] | several | - | - | -
KLMA_60070_OG_M1_ERNG_FLIV_NG_Mns1p_complex ER demanosylation I | 4 H2O[endoplasmic reticulum] + KLMA_60070_OG_M1_M9 [endoplasmic reticulum] -> 4 D-mannose [endoplasmic reticulum] + KLMA_60070_OG_M1_M8 [endoplasmic reticulum] | several | - | - | -
KLMA_60070_OG_M1_M8_COPII_TransM_ERGL1B_sec_Sec12p_Sar1p_Sec23p_Sec24p_Bet1p_Bos1p_complex Pre budding complex forming for soluble proteins | H2O[endoplasmic reticulum] + GTP [endoplasmic reticulum] + KLMA_60070_OG_M1_M8 [endoplasmic reticulum] -> H+[endoplasmic reticulum] + GDP [endoplasmic reticulum] + phosphate [endoplasmic reticulum] + KLMA_60070_OG_M1_M8_COP_coated [endoplasmic reticulum] | several | - | - | -
KLMA_60070_OG_M1_M8_COPII_common_ERGLA_Sec12p_Sar1p_Sec23p_Sec24p_Erv29p COPII formation | KLMA_60070_OG_M1_M8_COP_coated [endoplasmic reticulum] -> KLMA 60070 OG M1 M8 COP coated [cytoplasm] | several | - | - | -
KLMA_60070_OG_M1_M8_COPII_common_ERGLA_Ypt1p_Uso1p_bug1p_Bet3p_Bet5p_Trs20p_Trs23p_Trs31p_Trs33p COPII fusion | H2O [cytoplasm] + GTP [cytoplasm] + KLMA 60070 OG M1 M8 COP coated [cytoplasm] -> H+ [cytoplasm] + phosphate [cytoplasm] + GDP [cytoplasm] + KLMA 60070 OG M1 M8[Golgi] [Golgi] | several | - | - | -
KLMA 60070 OG M1 M9 ERAD misfold sec Kar2p complex | 18 H2O[endoplasmic reticulum] + 18 ATP [endoplasmic reticulum] + KLMA_60070_OG_M1_M9 [endoplasmic reticulum] -> 18 H+[endoplasmic reticulum] + 18 phosphate [endoplasmic reticulum] + 18 ADP [endoplasmic reticulum] + KLMA_60070_OG_M1_M9_misf [endoplasmic reticulum] | several | - | - | -
KLMA_30234_GPI_the luminal part of the protein is attached to a GPI anchor via a phosphoethanolaminethe luminal part of the protein is attached to a GPI anchor via a phosphoethanolamine_GPIR_complex | 6-O-2-O-((2-aminoethyl)phosphoryl)-alpha-D-mannosyl-(1-2)-{alpha-D-mannosyl-2-O-((2-aminoethyl)phosphoryl)-(1-2)-alpha-D-mannosyl-(1-6)-2-O-((2-aminoethyl)phosphoryl)-alpha-D-mannosyl-(1-4)-alpha-D-glucosaminyl}-O-acyl-1-phosphatidyl-1D-myo-inositol [endoplasmic reticulum] + KLMA_30234 [endoplasmic reticulum] -> H2O[endoplasmic reticulum] + KLMA_30234_GPI_G1 [endoplasmic reticulum] | several | - | - | -
KLMA_30234_GPI_removes the acyl chain from the inositol_Bst1p | KLMA_30234_GPI_G1 [endoplasmic reticulum] -> palmitate [endoplasmic reticulum membrane] + KLMA_30234_GPI_G2 [endoplasmic reticulum] | several | - | - | -
KLMA_60070_OG_M1_M9_ER demanosylation_s_ERAD3A_sec_Mns1p_complex | 4 H2O[endoplasmic reticulum] + KLMA_60070_OG_M1_M9_misf_G1 [endoplasmic reticulum] -> 4 D-mannose [endoplasmic reticulum] + KLMA_60070_OG_M1_M9_misf_G2 [endoplasmic reticulum] | several | - | - | -
KLMA_60070_OG_M1_M9_ERNG_FL_NG_Htm1p_Pdi1P complex ER demanosylation | 4 H2O[endoplasmic reticulum] + KLMA_60070_OG_M1_M9_misf_G2 [endoplasmic reticulum] -> 4 D-mannose [endoplasmic reticulum] + KLMA_60070_OG_M1_M9_misf_G3 [endoplasmic reticulum] | several | - | - | -
KLMA 60070 OG M1 M9 cycle accumulation sec acc kar2p complex | 180 H2O[endoplasmic reticulum] + 180 ATP [endoplasmic reticulum] + KLMA_60070_OG_M1_M9_misf2 [endoplasmic reticulum] -> 180 H+[endoplasmic reticulum] + 180 phosphate [endoplasmic reticulum] + 180 ADP [endoplasmic reticulum] + KLMA_60070_OG_M1_M9_misfolding_acc [endoplasmic reticulum] | several | - | - | -
KLMA 60074 ERAD misfold sec Kar2p complex | 15 H2O[endoplasmic reticulum] + 15 ATP [endoplasmic reticulum] + KLMA_60074 [endoplasmic reticulum] -> 15 H+[endoplasmic reticulum] + 15 phosphate [endoplasmic reticulum] + 15 ADP [endoplasmic reticulum] + KLMA_60074_misf [endoplasmic reticulum] | several | - | - | -
KLMA 60074 cycle accumulation sec acc kar2p complex | 150 H2O[endoplasmic reticulum] + 150 ATP [endoplasmic reticulum] + KLMA_60074_misf2 [endoplasmic reticulum] -> 150 H+[endoplasmic reticulum] + 150 phosphate [endoplasmic reticulum] + 150 ADP [endoplasmic reticulum] + KLMA_60074_misfolding_acc [endoplasmic reticulum] | several | - | - | -
KLMA_60074_COPII_TransM_ERGL1B_sec_Sec12p_Sar1p_Sec23p_Sec24p_Bet1p_Bos1p_complex Pre budding complex forming for soluble proteins | H2O[endoplasmic reticulum] + GTP [endoplasmic reticulum] + KLMA_60074 [endoplasmic reticulum] -> H+[endoplasmic reticulum] + GDP [endoplasmic reticulum] + phosphate [endoplasmic reticulum] + KLMA_60074_COP_coated [endoplasmic reticulum] | several | - | - | -
KLMA_60074_COPII_common_ERGLA_Sec12p_Sar1p_Sec23p_Sec24p_Erv29p COPII formation | KLMA_60074_COP_coated [endoplasmic reticulum] -> KLMA 60074 COP coated [cytoplasm] | several | - | - | -
KLMA_60074_COPII_common_ERGLA_Ypt1p_Uso1p_bug1p_Bet3p_Bet5p_Trs20p_Trs23p_Trs31p_Trs33p COPII fusion | H2O [cytoplasm] + GTP [cytoplasm] + KLMA 60074 COP coated [cytoplasm] -> H+ [cytoplasm] + phosphate [cytoplasm] + GDP [cytoplasm] + KLMA_60074[Golgi] [Golgi] | several | - | - | -
KLMA_60077_DSB_PDI_BIP_NEFS_complex Formation of folding complex with Kar2ATP and disulfide bond formation | 2.6 H2O[endoplasmic reticulum] + 2.6 ATP [endoplasmic reticulum] + KLMA_60077 [endoplasmic reticulum] -> 2.6 H+[endoplasmic reticulum] + 2.6 phosphate [endoplasmic reticulum] + 2.6 ADP [endoplasmic reticulum] + KLMA_60077_Kar2ATPcplx [endoplasmic reticulum] | several | - | - | -
KLMA 60077 DSB ERAD misfold sec Kar2p complex | 3 H2O[endoplasmic reticulum] + 3 ATP [endoplasmic reticulum] + KLMA_60077_DSB [endoplasmic reticulum] -> 3 H+[endoplasmic reticulum] + 3 phosphate [endoplasmic reticulum] + 3 ADP [endoplasmic reticulum] + KLMA_60077_DSB_misf [endoplasmic reticulum] | several | - | - | -
KLMA_60077_DSB_s_COPII_normal_ERGL1A_sec_Sec12p_Sar1p_Sec23p_Sec24p_Erv29p_Bet1p_Bos1p_complex Pre budding complex forming for soluble proteins | H2O[endoplasmic reticulum] + GTP [endoplasmic reticulum] + KLMA_60077_DSB [endoplasmic reticulum] -> H+[endoplasmic reticulum] + GDP [endoplasmic reticulum] + phosphate [endoplasmic reticulum] + KLMA_60077_DSB_COP_coated [endoplasmic reticulum] | several | - | - | -
KLMA_60077_DSB_COPII_common_ERGLA_Sec12p_Sar1p_Sec23p_Sec24p_Erv29p COPII formation | KLMA_60077_DSB_COP_coated [endoplasmic reticulum] -> KLMA 60077 DSB COP coated [cytoplasm] | several | - | - | -
KLMA_60077_DSB_COPII_common_ERGLA_Ypt1p_Uso1p_bug1p_Bet3p_Bet5p_Trs20p_Trs23p_Trs31p_Trs33p COPII fusion | H2O [cytoplasm] + GTP [cytoplasm] + KLMA 60077 DSB COP coated [cytoplasm] -> H+ [cytoplasm] + phosphate [cytoplasm] + GDP [cytoplasm] + KLMA 60077 DSB[Golgi] [Golgi] | several | - | - | -
KLMA 60104 ERAD misfold sec Kar2p complex | 11 H2O[endoplasmic reticulum] + 11 ATP [endoplasmic reticulum] + KLMA_60104 [endoplasmic reticulum] -> 11 H+[endoplasmic reticulum] + 11 phosphate [endoplasmic reticulum] + 11 ADP [endoplasmic reticulum] + KLMA_60104_misf [endoplasmic reticulum] | several | - | - | -
KLMA 60104 cycle accumulation sec acc kar2p complex | 110 H2O[endoplasmic reticulum] + 110 ATP [endoplasmic reticulum] + KLMA_60104_misf2 [endoplasmic reticulum] -> 110 H+[endoplasmic reticulum] + 110 phosphate [endoplasmic reticulum] + 110 ADP [endoplasmic reticulum] + KLMA_60104_misfolding_acc [endoplasmic reticulum] | several | - | - | -
KLMA_60104_s_COPII_normal_ERGL1A_sec_Sec12p_Sar1p_Sec23p_Sec24p_Erv29p_Bet1p_Bos1p_complex Pre budding complex forming for soluble proteins | H2O[endoplasmic reticulum] + GTP [endoplasmic reticulum] + KLMA_60104 [endoplasmic reticulum] -> H+[endoplasmic reticulum] + GDP [endoplasmic reticulum] + phosphate [endoplasmic reticulum] + KLMA_60104_COP_coated [endoplasmic reticulum] | several | - | - | -
KLMA_60104_COPII_common_ERGLA_Sec12p_Sar1p_Sec23p_Sec24p_Erv29p COPII formation | KLMA_60104_COP_coated [endoplasmic reticulum] -> KLMA 60104 COP coated [cytoplasm] | several | - | - | -
KLMA_60104_COPII_common_ERGLA_Ypt1p_Uso1p_bug1p_Bet3p_Bet5p_Trs20p_Trs23p_Trs31p_Trs33p COPII fusion | H2O [cytoplasm] + GTP [cytoplasm] + KLMA 60104 COP coated [cytoplasm] -> H+ [cytoplasm] + phosphate [cytoplasm] + GDP [cytoplasm] + KLMA_60104[Golgi] [Golgi] | several | - | - | -
KLMA_60113_ERNG_FLI_NG_Cwh41p_complex ER Glycan trimming I | 2 H2O[endoplasmic reticulum] + KLMA_60113_G3M9 [endoplasmic reticulum] -> 2 D-glucose[endoplasmic reticulum] + KLMA_60113_G2M9 [endoplasmic reticulum] | several | - | - | -
KLMA_60113_ERNG_FLII_NG_Rot2p_complex ER Glycan trimming II | 2 H2O[endoplasmic reticulum] + KLMA_60113_G2M9 [endoplasmic reticulum] -> 2 D-glucose[endoplasmic reticulum] + KLMA_60113_G1M9 [endoplasmic reticulum] | several | - | - | -
KLMA_60113_ERNG_FLIII_NG_Rot2p_complex ER Glycan trimming III | 2 H2O[endoplasmic reticulum] + KLMA_60113_G1M9 [endoplasmic reticulum] -> 2 D-glucose[endoplasmic reticulum] + KLMA_60113_M9 [endoplasmic reticulum] | several | - | - | -
KLMA_60113_ERNG_FLIV_NG_Mns1p_complex ER demanosylation I | 2 H2O[endoplasmic reticulum] + KLMA_60113_M9 [endoplasmic reticulum] -> 2 D-mannose [endoplasmic reticulum] + KLMA_60113_M8 [endoplasmic reticulum] | several | - | - | -
KLMA_60113_M8_COPII_TransM_ERGL1B_sec_Sec12p_Sar1p_Sec23p_Sec24p_Bet1p_Bos1p_complex Pre budding complex forming for soluble proteins | H2O[endoplasmic reticulum] + GTP [endoplasmic reticulum] + KLMA_60113_M8 [endoplasmic reticulum] -> H+[endoplasmic reticulum] + GDP [endoplasmic reticulum] + phosphate [endoplasmic reticulum] + KLMA_60113_M8_COP_coated [endoplasmic reticulum] | several | - | - | -
KLMA_60113_M8_COPII_common_ERGLA_Sec12p_Sar1p_Sec23p_Sec24p_Erv29p COPII formation | KLMA_60113_M8_COP_coated [endoplasmic reticulum] -> KLMA 60113 M8 COP coated [cytoplasm] | several | - | - | -
KLMA_60113_M8_COPII_common_ERGLA_Ypt1p_Uso1p_bug1p_Bet3p_Bet5p_Trs20p_Trs23p_Trs31p_Trs33p COPII fusion | H2O [cytoplasm] + GTP [cytoplasm] + KLMA 60113 M8 COP coated [cytoplasm] -> H+ [cytoplasm] + phosphate [cytoplasm] + GDP [cytoplasm] + KLMA 60113 M8[Golgi] [Golgi] | several | - | - | -
KLMA 60113 M9 ERAD misfold sec Kar2p complex | 10 H2O[endoplasmic reticulum] + 10 ATP [endoplasmic reticulum] + KLMA_60113_M9 [endoplasmic reticulum] -> 10 H+[endoplasmic reticulum] + 10 phosphate [endoplasmic reticulum] + 10 ADP [endoplasmic reticulum] + KLMA_60113_M9_misf [endoplasmic reticulum] | several | - | - | -
KLMA_60113_M9_ER demanosylation_s_ERAD3A_sec_Mns1p_complex | 2 H2O[endoplasmic reticulum] + KLMA_60113_M9_misf_G1 [endoplasmic reticulum] -> 2 D-mannose [endoplasmic reticulum] + KLMA_60113_M9_misf_G2 [endoplasmic reticulum] | several | - | - | -
KLMA_60113_M9_ERNG_FL_NG_Htm1p_Pdi1P complex ER demanosylation | 2 H2O[endoplasmic reticulum] + KLMA_60113_M9_misf_G2 [endoplasmic reticulum] -> 2 D-mannose [endoplasmic reticulum] + KLMA_60113_M9_misf_G3 [endoplasmic reticulum] | several | - | - | -
KLMA 60113 M9 cycle accumulation sec acc kar2p complex | 100 H2O[endoplasmic reticulum] + 100 ATP [endoplasmic reticulum] + KLMA_60113_M9_misf2 [endoplasmic reticulum] -> 100 H+[endoplasmic reticulum] + 100 phosphate [endoplasmic reticulum] + 100 ADP [endoplasmic reticulum] + KLMA_60113_M9_misfolding_acc [endoplasmic reticulum] | several | - | - | -
KLMA 60164 ERAD misfold sec Kar2p complex | 7 H2O[endoplasmic reticulum] + 7 ATP [endoplasmic reticulum] + KLMA_60164 [endoplasmic reticulum] -> 7 H+[endoplasmic reticulum] + 7 phosphate [endoplasmic reticulum] + 7 ADP [endoplasmic reticulum] + KLMA_60164_misf [endoplasmic reticulum] | several | - | - | -
KLMA 60164 cycle accumulation sec acc kar2p complex | 70 H2O[endoplasmic reticulum] + 70 ATP [endoplasmic reticulum] + KLMA_60164_misf2 [endoplasmic reticulum] -> 70 H+[endoplasmic reticulum] + 70 phosphate [endoplasmic reticulum] + 70 ADP [endoplasmic reticulum] + KLMA_60164_misfolding_acc [endoplasmic reticulum] | several | - | - | -
KLMA_60164_s_COPII_normal_ERGL1A_sec_Sec12p_Sar1p_Sec23p_Sec24p_Erv29p_Bet1p_Bos1p_complex Pre budding complex forming for soluble proteins | H2O[endoplasmic reticulum] + GTP [endoplasmic reticulum] + KLMA_60164 [endoplasmic reticulum] -> H+[endoplasmic reticulum] + GDP [endoplasmic reticulum] + phosphate [endoplasmic reticulum] + KLMA_60164_COP_coated [endoplasmic reticulum] | several | - | - | -
KLMA_60164_COPII_common_ERGLA_Sec12p_Sar1p_Sec23p_Sec24p_Erv29p COPII formation | KLMA_60164_COP_coated [endoplasmic reticulum] -> KLMA 60164 COP coated [cytoplasm] | several | - | - | -
KLMA_60164_COPII_common_ERGLA_Ypt1p_Uso1p_bug1p_Bet3p_Bet5p_Trs20p_Trs23p_Trs31p_Trs33p COPII fusion | H2O [cytoplasm] + GTP [cytoplasm] + KLMA 60164 COP coated [cytoplasm] -> H+ [cytoplasm] + phosphate [cytoplasm] + GDP [cytoplasm] + KLMA_60164[Golgi] [Golgi] | several | - | - | -
KLMA_60180_ERNG_FLI_NG_Cwh41p_complex ER Glycan trimming I | H2O[endoplasmic reticulum] + KLMA_60180_G3M9 [endoplasmic reticulum] -> D-glucose[endoplasmic reticulum] + KLMA_60180_G2M9 [endoplasmic reticulum] | several | - | - | -
KLMA_60180_ERNG_FLII_NG_Rot2p_complex ER Glycan trimming II | H2O[endoplasmic reticulum] + KLMA_60180_G2M9 [endoplasmic reticulum] -> D-glucose[endoplasmic reticulum] + KLMA_60180_G1M9 [endoplasmic reticulum] | several | - | - | -
KLMA_60180_ERNG_FLIII_NG_Rot2p_complex ER Glycan trimming III | H2O[endoplasmic reticulum] + KLMA_60180_G1M9 [endoplasmic reticulum] -> D-glucose[endoplasmic reticulum] + KLMA_60180_M9 [endoplasmic reticulum] | several | - | - | -
KLMA_60180_ERNG_FLIV_NG_Mns1p_complex ER demanosylation I | H2O[endoplasmic reticulum] + KLMA_60180_M9 [endoplasmic reticulum] -> D-mannose [endoplasmic reticulum] + KLMA_60180_M8 [endoplasmic reticulum] | several | - | - | -
KLMA_60180_M8_COPII_TransM_ERGL1B_sec_Sec12p_Sar1p_Sec23p_Sec24p_Bet1p_Bos1p_complex Pre budding complex forming for soluble proteins | H2O[endoplasmic reticulum] + GTP [endoplasmic reticulum] + KLMA_60180_M8 [endoplasmic reticulum] -> H+[endoplasmic reticulum] + GDP [endoplasmic reticulum] + phosphate [endoplasmic reticulum] + KLMA_60180_M8_COP_coated [endoplasmic reticulum] | several | - | - | -
KLMA_60180_M8_COPII_common_ERGLA_Sec12p_Sar1p_Sec23p_Sec24p_Erv29p COPII formation | KLMA_60180_M8_COP_coated [endoplasmic reticulum] -> KLMA 60180 M8 COP coated [cytoplasm] | several | - | - | -
KLMA_60180_M8_COPII_common_ERGLA_Ypt1p_Uso1p_bug1p_Bet3p_Bet5p_Trs20p_Trs23p_Trs31p_Trs33p COPII fusion | H2O [cytoplasm] + GTP [cytoplasm] + KLMA 60180 M8 COP coated [cytoplasm] -> H+ [cytoplasm] + phosphate [cytoplasm] + GDP [cytoplasm] + KLMA 60180 M8[Golgi] [Golgi] | several | - | - | -
KLMA 60180 M9 ERAD misfold sec Kar2p complex | 15 H2O[endoplasmic reticulum] + 15 ATP [endoplasmic reticulum] + KLMA_60180_M9 [endoplasmic reticulum] -> 15 H+[endoplasmic reticulum] + 15 phosphate [endoplasmic reticulum] + 15 ADP [endoplasmic reticulum] + KLMA_60180_M9_misf [endoplasmic reticulum] | several | - | - | -
KLMA_60180_M9_ER demanosylation_s_ERAD3A_sec_Mns1p_complex | H2O[endoplasmic reticulum] + KLMA_60180_M9_misf_G1 [endoplasmic reticulum] -> D-mannose [endoplasmic reticulum] + KLMA_60180_M9_misf_G2 [endoplasmic reticulum] | several | - | - | -
KLMA_60180_M9_ERNG_FL_NG_Htm1p_Pdi1P complex ER demanosylation | H2O[endoplasmic reticulum] + KLMA_60180_M9_misf_G2 [endoplasmic reticulum] -> D-mannose [endoplasmic reticulum] + KLMA_60180_M9_misf_G3 [endoplasmic reticulum] | several | - | - | -
KLMA 60180 M9 cycle accumulation sec acc kar2p complex | 150 H2O[endoplasmic reticulum] + 150 ATP [endoplasmic reticulum] + KLMA_60180_M9_misf2 [endoplasmic reticulum] -> 150 H+[endoplasmic reticulum] + 150 phosphate [endoplasmic reticulum] + 150 ADP [endoplasmic reticulum] + KLMA_60180_M9_misfolding_acc [endoplasmic reticulum] | several | - | - | -
KLMA_60181_ERNG_FLI_NG_Cwh41p_complex ER Glycan trimming I | 4 H2O[endoplasmic reticulum] + KLMA_60181_G3M9 [endoplasmic reticulum] -> 4 D-glucose[endoplasmic reticulum] + KLMA_60181_G2M9 [endoplasmic reticulum] | several | - | - | -
KLMA_60181_ERNG_FLII_NG_Rot2p_complex ER Glycan trimming II | 4 H2O[endoplasmic reticulum] + KLMA_60181_G2M9 [endoplasmic reticulum] -> 4 D-glucose[endoplasmic reticulum] + KLMA_60181_G1M9 [endoplasmic reticulum] | several | - | - | -
KLMA_60181_ERNG_FLIII_NG_Rot2p_complex ER Glycan trimming III | 4 H2O[endoplasmic reticulum] + KLMA_60181_G1M9 [endoplasmic reticulum] -> 4 D-glucose[endoplasmic reticulum] + KLMA_60181_M9 [endoplasmic reticulum] | several | - | - | -
KLMA_60181_ERNG_FLIV_NG_Mns1p_complex ER demanosylation I | 4 H2O[endoplasmic reticulum] + KLMA_60181_M9 [endoplasmic reticulum] -> 4 D-mannose [endoplasmic reticulum] + KLMA_60181_M8 [endoplasmic reticulum] | several | - | - | -
KLMA_60181_M8_s_COPII_normal_ERGL1A_sec_Sec12p_Sar1p_Sec23p_Sec24p_Erv29p_Bet1p_Bos1p_complex Pre budding complex forming for soluble proteins | H2O[endoplasmic reticulum] + GTP [endoplasmic reticulum] + KLMA_60181_M8 [endoplasmic reticulum] -> H+[endoplasmic reticulum] + GDP [endoplasmic reticulum] + phosphate [endoplasmic reticulum] + KLMA_60181_M8_COP_coated [endoplasmic reticulum] | several | - | - | -
KLMA_60181_M8_COPII_common_ERGLA_Sec12p_Sar1p_Sec23p_Sec24p_Erv29p COPII formation | KLMA_60181_M8_COP_coated [endoplasmic reticulum] -> KLMA 60181 M8 COP coated [cytoplasm] | several | - | - | -
KLMA_60181_M8_COPII_common_ERGLA_Ypt1p_Uso1p_bug1p_Bet3p_Bet5p_Trs20p_Trs23p_Trs31p_Trs33p COPII fusion | H2O [cytoplasm] + GTP [cytoplasm] + KLMA 60181 M8 COP coated [cytoplasm] -> H+ [cytoplasm] + phosphate [cytoplasm] + GDP [cytoplasm] + KLMA 60181 M8[Golgi] [Golgi] | several | - | - | -
KLMA 60181 M9 ERAD misfold sec Kar2p complex | 11 H2O[endoplasmic reticulum] + 11 ATP [endoplasmic reticulum] + KLMA_60181_M9 [endoplasmic reticulum] -> 11 H+[endoplasmic reticulum] + 11 phosphate [endoplasmic reticulum] + 11 ADP [endoplasmic reticulum] + KLMA_60181_M9_misf [endoplasmic reticulum] | several | - | - | -
KLMA_60181_M9_ER demanosylation_s_ERAD3A_sec_Mns1p_complex | 4 H2O[endoplasmic reticulum] + KLMA_60181_M9_misf_G1 [endoplasmic reticulum] -> 4 D-mannose [endoplasmic reticulum] + KLMA_60181_M9_misf_G2 [endoplasmic reticulum] | several | - | - | -
KLMA_60181_M9_ERNG_FL_NG_Htm1p_Pdi1P complex ER demanosylation | 4 H2O[endoplasmic reticulum] + KLMA_60181_M9_misf_G2 [endoplasmic reticulum] -> 4 D-mannose [endoplasmic reticulum] + KLMA_60181_M9_misf_G3 [endoplasmic reticulum] | several | - | - | -
KLMA 60181 M9 cycle accumulation sec acc kar2p complex | 110 H2O[endoplasmic reticulum] + 110 ATP [endoplasmic reticulum] + KLMA_60181_M9_misf2 [endoplasmic reticulum] -> 110 H+[endoplasmic reticulum] + 110 phosphate [endoplasmic reticulum] + 110 ADP [endoplasmic reticulum] + KLMA_60181_M9_misfolding_acc [endoplasmic reticulum] | several | - | - | -
KLMA_60187_OG_M1_ERNG_FLI_NG_Cwh41p_complex ER Glycan trimming I | 10 H2O[endoplasmic reticulum] + KLMA_60187_OG_M1_G3M9 [endoplasmic reticulum] -> 10 D-glucose[endoplasmic reticulum] + KLMA_60187_OG_M1_G2M9 [endoplasmic reticulum] | several | - | - | -
KLMA_60187_OG_M1_ERNG_FLII_NG_Rot2p_complex ER Glycan trimming II | 10 H2O[endoplasmic reticulum] + KLMA_60187_OG_M1_G2M9 [endoplasmic reticulum] -> 10 D-glucose[endoplasmic reticulum] + KLMA_60187_OG_M1_G1M9 [endoplasmic reticulum] | several | - | - | -
KLMA_60187_OG_M1_ERNG_FLIII_NG_Rot2p_complex ER Glycan trimming III | 10 H2O[endoplasmic reticulum] + KLMA_60187_OG_M1_G1M9 [endoplasmic reticulum] -> 10 D-glucose[endoplasmic reticulum] + KLMA_60187_OG_M1_M9 [endoplasmic reticulum] | several | - | - | -

Subsystem: Transport